One subsystem of AGORA 1.03 Streptococcus constellatus subsp. constellatus SK53, a genome-scale metabolic model of Streptococcus constellatus subsp. constellatus SK53: 7 reactions and 7 genes.

1. 2-Hydroxybutyrate:NAD+ Oxidoreductase, EC 1.1.1.27
   2-Hydroxybutyrate + NAD+ <-> 2-Oxobutanoate + H+ + NADH  (cytosol)
   Genes: g.24158.CDS.842

2. 2-Oxobutanoate formate lyase, EC 2.3.1, 2.3.1.54
   2-Oxobutanoate + CoA -> Formate + Propanoyl-CoA  (cytosol)
   Genes: g.24158.CDS.829 or g.24158.CDS.1783

3. Phosphate acetyltransferase, EC 2.3.1.222, 2.3.1.8
   phosphate + Propanoyl-CoA -> CoA + Propanoyl phosphate  (cytosol)
   Genes: g.24158.CDS.970

4. Propionate kinase, EC 2.7.2.15
   ADP + Propanoyl phosphate <-> ATP + propionate  (cytosol)
   Genes: g.24158.CDS.880

5. S 2 Methyl 3 oxopropanoyl CoA pyruvate carboxyltransferase
   (S)-methylmalonyl-CoA(5-) + pyruvate <-> Oxaloacetate + Propanoyl-CoA  (cytosol)
   Genes: g.24158.CDS.62

6. Malonyl CoA pyruvate carboxytransferase
   Malonyl-CoA + pyruvate <-> Acetyl-CoA + Oxaloacetate  (cytosol)
   Genes: g.24158.CDS.62

7. 3-Oxopropanoate:NADP+ oxidoreductase (decarboxylating, CoA-acetylating)
   CoA + 3-oxopropanoate + NADP+ <-> H+ + Malonyl-CoA + NADPH  (cytosol)
   Genes: g.24158.CDS.1175

Genes: g.24158.CDS.842, g.24158.CDS.62, g.24158.CDS.1175, g.24158.CDS.829, g.24158.CDS.1783, g.24158.CDS.880, g.24158.CDS.970

Subsystem: Propanoate metabolism